One subsystem of iYL1228 strain model KP9724, a genome-scale metabolic model of Klebsiella pneumoniae strain KP9724: 147 reactions and 125 genes.

1. 1,4-alpha-D-glucan transport via ABC system (periplasm)
   1,4-alpha-D-glucan [periplasm] + ATP C10H12N5O13P3 [cytosol] + H2O [cytosol] -> 1,4-alpha-D-glucan [cytosol] + ADP C10H12N5O10P2 [cytosol] + H+ [cytosol] + Phosphate [cytosol]
   Genes: malE [KPN_04423] and malG [KPN_04421] and malK [KPN_04424] and malF [KPN_04422]

2. 2-Acyl-sn-glycero-3-phosphatidate (n-C12:0) transporter via facilitated diffusion (periplasm)
   2-dodecanoyl-sn-glycerol 3-phosphate [periplasm] -> 2-dodecanoyl-sn-glycerol 3-phosphate [cytosol]
   Genes: ygeD [KPN_03244]

3. 2-Acyl-sn-glycero-3-phosphatidate (n-C14:0) transporter via facilitated diffusion (periplasm)
   2-tetradecanoyl-sn-glycerol 3-phosphate [periplasm] -> 2-tetradecanoyl-sn-glycerol 3-phosphate [cytosol]
   Genes: ygeD [KPN_03244]

4. 2-Acyl-sn-glycero-3-phosphatidate (n-C14:1) transporter via facilitated diffusion (periplasm)
   2-tetradec-7-enoyl-sn-glycerol 3-phosphate [periplasm] -> 2-tetradec-7-enoyl-sn-glycerol 3-phosphate [cytosol]
   Genes: ygeD [KPN_03244]

5. 2-Acyl-sn-glycero-3-phosphatidate (n-C16:0) transporter via facilitated diffusion (periplasm)
   2-hexadecanoyl-sn-glycerol 3-phosphate [periplasm] -> 2-hexadecanoyl-sn-glycerol 3-phosphate [cytosol]
   Genes: ygeD [KPN_03244]

6. 2-Acyl-sn-glycero-3-phosphatidate (n-C16:1) transporter via facilitated diffusion (periplasm)
   2-hexadec-9-enoyl-sn-glycerol 3-phosphate [periplasm] -> 2-hexadec-9-enoyl-sn-glycerol 3-phosphate [cytosol]
   Genes: ygeD [KPN_03244]

7. 2-Acyl-sn-glycero-3-phosphatidate (n-C18:0) transporter via facilitated diffusion (periplasm)
   2-octadecanoyl-sn-glycerol 3-phosphate [periplasm] -> 2-octadecanoyl-sn-glycerol 3-phosphate [cytosol]
   Genes: ygeD [KPN_03244]

8. 2-Acyl-sn-glycero-3-phosphatidate (n-C18:1) transporter via facilitated diffusion (periplasm)
   2-octadec-11-enoyl-sn-glycerol 3-phosphate [periplasm] -> 2-octadec-11-enoyl-sn-glycerol 3-phosphate [cytosol]
   Genes: ygeD [KPN_03244]

9. 2-Acyl-sn-glycero-3-phosphoethanolamine (n-C12:0) transporter via facilitated diffusion (periplasm)
   2-Acyl-sn-glycero-3-phosphoethanolamine (n-C12:0) [periplasm] -> 2-Acyl-sn-glycero-3-phosphoethanolamine (n-C12:0) [cytosol]
   Genes: ygeD [KPN_03244]

10. 2-Acyl-sn-glycero-3-phosphoethanolamine (n-C14:0) transporter via facilitated diffusion (periplasm)
   2-Acyl-sn-glycero-3-phosphoethanolamine (n-C14:0) [periplasm] -> 2-Acyl-sn-glycero-3-phosphoethanolamine (n-C14:0) [cytosol]
   Genes: ygeD [KPN_03244]

11. 2-Acyl-sn-glycero-3-phosphoethanolamine (n-C14:1) transporter via facilitated diffusion (periplasm)
   2-Acyl-sn-glycero-3-phosphoethanolamine (n-C14:1) [periplasm] -> 2-Acyl-sn-glycero-3-phosphoethanolamine (n-C14:1) [cytosol]
   Genes: ygeD [KPN_03244]

12. 2-Acyl-sn-glycero-3-phosphoethanolamine (n-C16:0) transporter via facilitated diffusion (periplasm)
   2-Acyl-sn-glycero-3-phosphoethanolamine (n-C16:0) [periplasm] -> 2-Acyl-sn-glycero-3-phosphoethanolamine (n-C16:0) [cytosol]
   Genes: ygeD [KPN_03244]

13. 2-Acyl-sn-glycero-3-phosphoethanolamine (n-C16:1) transporter via facilitated diffusion (periplasm)
   2-Acyl-sn-glycero-3-phosphoethanolamine (n-C16:1) [periplasm] -> 2-Acyl-sn-glycero-3-phosphoethanolamine (n-C16:1) [cytosol]
   Genes: ygeD [KPN_03244]

14. 2-Acyl-sn-glycero-3-phosphoethanolamine (n-C18:0) transporter via facilitated diffusion (periplasm)
   2-Acyl-sn-glycero-3-phosphoethanolamine (n-C18:0) [periplasm] -> 2-Acyl-sn-glycero-3-phosphoethanolamine (n-C18:0) [cytosol]
   Genes: ygeD [KPN_03244]

15. 2-Acyl-sn-glycero-3-phosphoethanolamine (n-C18:1) transporter via facilitated diffusion (periplasm)
   2-Acyl-sn-glycero-3-phosphoethanolamine (n-C18:1) [periplasm] -> 2-Acyl-sn-glycero-3-phosphoethanolamine (n-C18:1) [cytosol]
   Genes: ygeD [KPN_03244]

16. 2-Acyl-sn-glycero-3-phosphoglycerol (n-C12:0) transporter via facilitated diffusion (periplasm)
   2-Acyl-sn-glycero-3-phosphoglycerol (n-C12:0) [periplasm] -> 2-Acyl-sn-glycero-3-phosphoglycerol (n-C12:0) [cytosol]
   Genes: ygeD [KPN_03244]

17. 2-Acyl-sn-glycero-3-phosphoglycerol (n-C14:0) transporter via facilitated diffusion (periplasm)
   2-Acyl-sn-glycero-3-phosphoglycerol (n-C14:0) [periplasm] -> 2-Acyl-sn-glycero-3-phosphoglycerol (n-C14:0) [cytosol]
   Genes: ygeD [KPN_03244]

18. 2-Acyl-sn-glycero-3-phosphoglycerol (n-C14:1) transporter via facilitated diffusion (periplasm)
   2-Acyl-sn-glycero-3-phosphoglycerol (n-C14:1) [periplasm] -> 2-Acyl-sn-glycero-3-phosphoglycerol (n-C14:1) [cytosol]
   Genes: ygeD [KPN_03244]

19. 2-Acyl-sn-glycero-3-phosphoglycerol (n-C16:0) transporter via facilitated diffusion (periplasm)
   2-Acyl-sn-glycero-3-phosphoglycerol (n-C16:0) [periplasm] -> 2-Acyl-sn-glycero-3-phosphoglycerol (n-C16:0) [cytosol]
   Genes: ygeD [KPN_03244]

20. 2-Acyl-sn-glycero-3-phosphoglycerol (n-C16:1) transporter via facilitated diffusion (periplasm)
   2-Acyl-sn-glycero-3-phosphoglycerol (n-C16:1) [periplasm] -> 2-Acyl-sn-glycero-3-phosphoglycerol (n-C16:1) [cytosol]
   Genes: ygeD [KPN_03244]

21. 2-Acyl-sn-glycero-3-phosphoglycerol (n-C18:0) transporter via facilitated diffusion (periplasm)
   2-Acyl-sn-glycero-3-phosphoglycerol (n-C18:0) [periplasm] -> 2-Acyl-sn-glycero-3-phosphoglycerol (n-C18:0) [cytosol]
   Genes: ygeD [KPN_03244]

22. 2-Acyl-sn-glycero-3-phosphoglycerol (n-C18:1) transporter via facilitated diffusion (periplasm)
   2-Acyl-sn-glycero-3-phosphoglycerol (n-C18:1) [periplasm] -> 2-Acyl-sn-glycero-3-phosphoglycerol (n-C18:1) [cytosol]
   Genes: ygeD [KPN_03244]

23. 4-aminobutyrate transport in via proton symport (periplasm)
   4-Aminobutanoate [periplasm] + H+ [periplasm] -> 4-Aminobutanoate [cytosol] + H+ [cytosol]
   Genes: gabP [KPN_00254]

24. N-Acetyl-D-glucosamine transport via PEP:Pyr PTS  (periplasm)
   N-Acetyl-D-glucosamine [periplasm] + Phosphoenolpyruvate [cytosol] -> N-Acetyl-D-glucosamine 6-phosphate [cytosol] + Pyruvate [cytosol]
   Genes: (crr [KPN_02764] and ptsG [KPN_01099] and ptsI [KPN_02763] and ptsH [KPN_02762]) or (nagE [KPN_00700] and ptsI [KPN_02763] and ptsH [KPN_02762])

25. N-acetyl-D-mannosamine transport via PTS  (periplasm)
   N-Acetyl-D-mannosamine [periplasm] + Phosphoenolpyruvate [cytosol] -> N-Acetyl-D-mannosamine 6-phosphate [cytosol] + Pyruvate [cytosol]
   Genes: manZ [KPN_02335] and ptsI [KPN_02763] and manY [KPN_02334] and manX [KPN_02333] and ptsH [KPN_02762]

26. N-acetylmuramate transport via PEP:Pyr PTS (periplasm)
   N-Acetylmuramate [periplasm] + Phosphoenolpyruvate [cytosol] -> N-acetylmuramate 6-phosphate [cytosol] + Pyruvate [cytosol]
   Genes: crr [KPN_02764] and ptsI [KPN_02763] and KPN_04044 and ptsH [KPN_02762]

27. O-Acetyl-L-serine export via facilitated transport
   O-Acetyl-L-serine [cytosol] -> O-Acetyl-L-serine [periplasm]
   Genes: eamA [KPN_01622] or KPN_00233

28. Adenosine transport in via proton symport (periplasm)
   Adenosine [periplasm] + H+ [periplasm] -> Adenosine [cytosol] + H+ [cytosol]
   Genes: nupG [KPN_03396] or nupC [KPN_02744]

29. Adenosylcobalamin transport via ABC system (periplasm)
   Adenosylcobalamin [periplasm] + ATP C10H12N5O13P3 [cytosol] + H2O [cytosol] -> Adenosylcobalamin [cytosol] + ADP C10H12N5O10P2 [cytosol] + H+ [cytosol] + Phosphate [cytosol]
   Genes: yadT [KPN_00173] and btuC [KPN_02169] and btuD [KPN_02166]

30. 2-oxoglutarate reversible transport via symport (periplasm)
   2-Oxoglutarate [periplasm] + H+ [periplasm] <-> 2-Oxoglutarate [cytosol] + H+ [cytosol]
   Genes: kgtP [KPN_02910]

31. D-alanyl-D-alanine (DalaDala) transport via ABC system (periplasm)
   D-Alanyl-D-alanine [periplasm] + ATP C10H12N5O13P3 [cytosol] + H2O [cytosol] -> ADP C10H12N5O10P2 [cytosol] + D-Alanyl-D-alanine [cytosol] + H+ [cytosol] + Phosphate [cytosol]
   Genes: dppD [KPN_03896] and dppF [KPN_03895] and dppA [KPN_03899] and dppB [KPN_03898] and dppC [KPN_03897]

32. L-alanine transport in via proton symport (periplasm)
   L-Alanine [periplasm] + H+ [periplasm] -> L-Alanine [cytosol] + H+ [cytosol]
   Genes: cycA [KPN_04601]

33. L-alanine transport in via sodium symport (periplasm)
   L-Alanine [periplasm] + Sodium [periplasm] -> L-Alanine [cytosol] + Sodium [cytosol]
   Genes: yaaJ [KPN_00007]

34. Aerobactin transport via ABC system (periplasm)
   Aerobactin [periplasm] + ATP C10H12N5O13P3 [cytosol] + H2O [cytosol] -> ADP C10H12N5O10P2 [cytosol] + Aerobactin [cytosol] + H+ [cytosol] + Phosphate [cytosol]
   Genes: fhuC [KPN_00166] and fhuD [KPN_00167] and fhuB [KPN_00168]

35. L-ascorbate transport via PEP:Pyr PTS (periplasm)
   L-Ascorbate [periplasm] + Phosphoenolpyruvate [cytosol] -> L-ascorbate-6-phosphate [cytosol] + Pyruvate [cytosol]
   Genes: ptxA [KPN_04588] and ulaA [KPN_04586] and sgaB [KPN_04587] and ptsI [KPN_02763] and ptsH [KPN_02762]

36. L-asparagine reversible transport via proton symport (periplasm)
   L-Asparagine [periplasm] + H+ [periplasm] <-> L-Asparagine [cytosol] + H+ [cytosol]
   Genes: ansP [KPN_01906]

37. L-aspartate transport via ABC system (periplasm), EC 3.6.3.21
   L-Aspartate [periplasm] + ATP C10H12N5O13P3 [cytosol] + H2O [cytosol] -> ADP C10H12N5O10P2 [cytosol] + L-Aspartate [cytosol] + H+ [cytosol] + Phosphate [cytosol]
   Genes: gltL [KPN_00678] and gltJ [KPN_00680] and gltK [KPN_00679] and gltI [KPN_00681]

38. Aspartate transport via proton symport (2 H) (periplasm)
   L-Aspartate [periplasm] + 2 H+ [periplasm] -> L-Aspartate [cytosol] + 2 H+ [cytosol]
   Genes: dctA [KPN_03878]

39. L-asparate transport via proton symport (3 H) (periplasm)
   L-Aspartate [periplasm] + 3 H+ [periplasm] -> L-Aspartate [cytosol] + 3 H+ [cytosol]
   Genes: dcuA [KPN_04528] or dcuB [KPN_04367]

40. L-aspartate transport in via proton symport (periplasm)
   L-Aspartate [periplasm] + H+ [periplasm] -> L-Aspartate [cytosol] + H+ [cytosol]
   Genes: gltP [KPN_04480]

41. Beta-alanine transport in via proton symport (periplasm)
   Beta-Alanine [periplasm] + H+ [periplasm] -> Beta-Alanine [cytosol] + H+ [cytosol]
   Genes: cycA [KPN_04601]

42. Butanesulfonate transport via ABC system (periplasm)
   ATP C10H12N5O13P3 [cytosol] + Butanesulfonate [periplasm] + H2O [cytosol] -> ADP C10H12N5O10P2 [cytosol] + Butanesulfonate [cytosol] + H+ [cytosol] + Phosphate [cytosol]
   Genes: (ssuA [KPN_00972] and ssuC [KPN_00970] and ssuB [KPN_00969]) or (tauA [KPN_00311] and tauB [KPN_00312] and tauC [KPN_00313])

43. Cobinamide transport via ABC system (uptake, periplasm), EC 3.6.3.33
   ATP C10H12N5O13P3 [cytosol] + Cobinamide [periplasm] + H2O [cytosol] -> ADP C10H12N5O10P2 [cytosol] + Cobinamide [cytosol] + H+ [cytosol] + Phosphate [cytosol]
   Genes: yadT [KPN_00173] and btuC [KPN_02169] and btuD [KPN_02166]

44. Cob(1)alamin transport via ABC system (periplasm), EC 3.6.3.33
   ATP C10H12N5O13P3 [cytosol] + Cob(I)alamin [periplasm] + H2O [cytosol] -> ADP C10H12N5O10P2 [cytosol] + Cob(I)alamin [cytosol] + H+ [cytosol] + Phosphate [cytosol]
   Genes: yadT [KPN_00173] and btuC [KPN_02169] and btuD [KPN_02166]

45. L-Cysteinylglycine (Cys-Gly) transport via ABC system (periplasm)
   ATP C10H12N5O13P3 [cytosol] + Cys Gly C5H10N2O3S [periplasm] + H2O [cytosol] -> ADP C10H12N5O10P2 [cytosol] + Cys Gly C5H10N2O3S [cytosol] + H+ [cytosol] + Phosphate [cytosol]
   Genes: dppD [KPN_03896] and dppF [KPN_03895] and dppA [KPN_03899] and dppB [KPN_03898] and dppC [KPN_03897]

46. Choline transport via ABC system (periplasm)
   ATP C10H12N5O13P3 [cytosol] + Choline C5H14NO [periplasm] + H2O [cytosol] -> ADP C10H12N5O10P2 [cytosol] + Choline C5H14NO [cytosol] + H+ [cytosol] + Phosphate [cytosol]
   Genes: yehX [KPN_02565] and yehY [KPN_02566] and yehW [KPN_02564] and yehZ [KPN_02567]

47. Coprogen transport via ABC system (periplasm)
   ATP C10H12N5O13P3 [cytosol] + Coprogen [periplasm] + H2O [cytosol] -> ADP C10H12N5O10P2 [cytosol] + Coprogen [cytosol] + H+ [cytosol] + Phosphate [cytosol]
   Genes: fhuC [KPN_00166] and fhuD [KPN_00167] and fhuB [KPN_00168]

48. D-carnitine transport via ABC system (periplasm)
   ATP C10H12N5O13P3 [cytosol] + D-Carnitine [periplasm] + H2O [cytosol] -> ADP C10H12N5O10P2 [cytosol] + D-Carnitine [cytosol] + H+ [cytosol] + Phosphate [cytosol]
   Genes: proW [KPN_03009] and proV [KPN_03008] and proX [KPN_03010]

49. D-carnitine outward transport (H+ antiport)
   D-Carnitine [periplasm] + H+ [periplasm] <-> D-Carnitine [cytosol] + H+ [cytosol]
   Genes: proP [KPN_04503]

50. L-carnitine transport via ABC system (periplasm)
   ATP C10H12N5O13P3 [cytosol] + L-Carnitine [periplasm] + H2O [cytosol] -> ADP C10H12N5O10P2 [cytosol] + L-Carnitine [cytosol] + H+ [cytosol] + Phosphate [cytosol]
   Genes: proV [KPN_03008] and proW [KPN_03009] and proX [KPN_03010]

51. L-carnitine outward transport (H+ antiport)
   L-Carnitine [periplasm] + H+ [periplasm] <-> L-Carnitine [cytosol] + H+ [cytosol]
   Genes: proP [KPN_04503]

52. Crotonobetaine transport via ABC system (periplasm)
   ATP C10H12N5O13P3 [cytosol] + Crotonobetaine [periplasm] + H2O [cytosol] -> ADP C10H12N5O10P2 [cytosol] + Crotonobetaine [cytosol] + H+ [cytosol] + Phosphate [cytosol]
   Genes: proV [KPN_03008] and proW [KPN_03009] and proX [KPN_03010]

53. Cronobetaine outward transport (H+ antiport)
   Crotonobetaine [periplasm] + H+ [periplasm] <-> Crotonobetaine [cytosol] + H+ [cytosol]
   Genes: proP [KPN_04503]

54. Cyanate transport via proton symport (periplasm)
   Cyanate [periplasm] + H+ [periplasm] -> Cyanate [cytosol] + H+ [cytosol]
   Genes: KPN_02734

55. L-cysteine export via ABC system (cytoplasm to periplasm), EC 3.6.3.21
   ATP C10H12N5O13P3 [cytosol] + L-Cysteine [cytosol] + H2O [cytosol] -> ADP C10H12N5O10P2 [cytosol] + L-Cysteine [periplasm] + H+ [cytosol] + Phosphate [cytosol]
   Genes: cydD [KPN_00919] and cydC [KPN_00918]

56. L-cysteine export via facilitated transport
   L-Cysteine [cytosol] -> L-Cysteine [periplasm]
   Genes: KPN_00233 or eamA [KPN_01622]

57. Cytidine transport in via proton symport (periplasm)
   Cytidine [periplasm] + H+ [periplasm] -> Cytidine [cytosol] + H+ [cytosol]
   Genes: nupG [KPN_03396] or nupC [KPN_02744]

58. D-lactate transport via proton symport (periplasm)
   H+ [periplasm] + D-Lactate [periplasm] <-> H+ [cytosol] + D-Lactate [cytosol]
   Genes: lldP [KPN_03947]

59. Deoxyadenosine transport in via proton symport (periplasm)
   Deoxyadenosine [periplasm] + H+ [periplasm] -> Deoxyadenosine [cytosol] + H+ [cytosol]
   Genes: nupC [KPN_02744] or nupG [KPN_03396]

60. D-alanine transport in via proton symport (periplasm)
   D-Alanine [periplasm] + H+ [periplasm] -> D-Alanine [cytosol] + H+ [cytosol]
   Genes: cycA [KPN_04601]

61. Deoxycytidine transport in via proton symport (periplasm)
   Deoxycytidine [periplasm] + H+ [periplasm] -> Deoxycytidine [cytosol] + H+ [cytosol]
   Genes: nupG [KPN_03396] or nupC [KPN_02744]

62. Deoxyguanosine transport in via proton symport (periplasm)
   Deoxyguanosine [periplasm] + H+ [periplasm] -> Deoxyguanosine [cytosol] + H+ [cytosol]
   Genes: nupG [KPN_03396]

63. Deoxyinosine transport in via proton symport (periplasm)
   Deoxyinosine [periplasm] + H+ [periplasm] -> Deoxyinosine [cytosol] + H+ [cytosol]
   Genes: nupG [KPN_03396]

64. D-serine transport in via proton symport (periplasm)
   H+ [periplasm] + D-Serine [periplasm] -> H+ [cytosol] + D-Serine [cytosol]
   Genes: cycA [KPN_04601]

65. Deoxyuridine transport in via proton symport (periplasm)
   Deoxyuridine [periplasm] + H+ [periplasm] -> Deoxyuridine [cytosol] + H+ [cytosol]
   Genes: nupC [KPN_02744] or nupG [KPN_03396]

66. Ethanesulfonate transport via ABC system (periplasm)
   ATP C10H12N5O13P3 [cytosol] + Ethanesulfonate [periplasm] + H2O [cytosol] -> ADP C10H12N5O10P2 [cytosol] + Ethanesulfonate [cytosol] + H+ [cytosol] + Phosphate [cytosol]
   Genes: ssuA [KPN_00972] and ssuC [KPN_00970] and ssuB [KPN_00969]

67. Fructose-6-phosphate transport via phosphate antiport (periplasm)
   D-Fructose 6-phosphate [periplasm] + 2 Phosphate [cytosol] -> D-Fructose 6-phosphate [cytosol] + 2 Phosphate [periplasm]
   Genes: uhpT [KPN_04069]

68. Enterochelin transport (secretion)
   Enterochelin [cytosol] + H+ [periplasm] -> Enterochelin [periplasm] + H+ [cytosol]
   Genes: ybdA [KPN_00609]

69. Fructose transport via PEP:Pyr PTS (f6p generating) (periplasm)
   D-Fructose [periplasm] + Phosphoenolpyruvate [cytosol] -> D-Fructose 6-phosphate [cytosol] + Pyruvate [cytosol]
   Genes: manZ [KPN_02335] and ptsI [KPN_02763] and manY [KPN_02334] and manX [KPN_02333] and ptsH [KPN_02762]

70. D-fructose transport via PEP:Pyr PTS (periplasm)
   D-Fructose [periplasm] + Phosphoenolpyruvate [cytosol] -> D-Fructose 1-phosphate [cytosol] + Pyruvate [cytosol]
   Genes: fruA [KPN_02598] and fruB [KPN_02600] and ptsI [KPN_02763] and ptsH [KPN_02762]

71. L-fucose transport via proton symport (periplasm)
   L-Fucose [periplasm] + H+ [periplasm] <-> L-Fucose [cytosol] + H+ [cytosol]
   Genes: fucP [KPN_03152]

72. Fumarate transport via proton symport (2 H) (periplasm)
   Fumarate [periplasm] + 2 H+ [periplasm] -> Fumarate [cytosol] + 2 H+ [cytosol]
   Genes: dctA [KPN_03878]

73. Fumarate transport via proton symport (3 H) (periplasm)
   Fumarate [periplasm] + 3 H+ [periplasm] -> Fumarate [cytosol] + 3 H+ [cytosol]
   Genes: dcuB [KPN_04367] or dcuA [KPN_04528] or dcuC [KPN_00654]

74. Sn-glycerol-3-phosphocholine transport via ABC system (periplasm)
   ATP C10H12N5O13P3 [cytosol] + Sn-Glycero-3-phosphocholine [periplasm] + H2O [cytosol] -> ADP C10H12N5O10P2 [cytosol] + Sn-Glycero-3-phosphocholine [cytosol] + H+ [cytosol] + Phosphate [cytosol]
   Genes: ugpA [KPN_03812] and ugpC [KPN_03810] and ugpE [KPN_03811] and ugpB [KPN_03813]

75. Sn-glycerol-3-phosphoethanolamine transport via ABC system (periplasm)
   ATP C10H12N5O13P3 [cytosol] + Sn-Glycero-3-phosphoethanolamine [periplasm] + H2O [cytosol] -> ADP C10H12N5O10P2 [cytosol] + Sn-Glycero-3-phosphoethanolamine [cytosol] + H+ [cytosol] + Phosphate [cytosol]
   Genes: ugpA [KPN_03812] and ugpC [KPN_03810] and ugpE [KPN_03811] and ugpB [KPN_03813]

76. Sn-glycerol-3-phosphoglycerol transport via ABC system (periplasm)
   ATP C10H12N5O13P3 [cytosol] + Glycerophosphoglycerol [periplasm] + H2O [cytosol] -> ADP C10H12N5O10P2 [cytosol] + Glycerophosphoglycerol [cytosol] + H+ [cytosol] + Phosphate [cytosol]
   Genes: ugpA [KPN_03812] and ugpC [KPN_03810] and ugpE [KPN_03811] and ugpB [KPN_03813]

77. Sn-glycerol-3-phosphoethanolamine transport via ABC system (periplasm)
   ATP C10H12N5O13P3 [cytosol] + Sn-Glycero-3-phospho-1-inositol [periplasm] + H2O [cytosol] -> ADP C10H12N5O10P2 [cytosol] + Sn-Glycero-3-phospho-1-inositol [cytosol] + H+ [cytosol] + Phosphate [cytosol]
   Genes: ugpA [KPN_03812] and ugpC [KPN_03810] and ugpE [KPN_03811] and ugpB [KPN_03813]

78. Sn-glycerol-3-phosphoserine transport via ABC system (periplasm)
   ATP C10H12N5O13P3 [cytosol] + Glycerophosphoserine [periplasm] + H2O [cytosol] -> ADP C10H12N5O10P2 [cytosol] + Glycerophosphoserine [cytosol] + H+ [cytosol] + Phosphate [cytosol]
   Genes: ugpA [KPN_03812] and ugpC [KPN_03810] and ugpE [KPN_03811] and ugpB [KPN_03813]

79. Glucose-6-phosphate transport via phosphate antiport (periplasm)
   D-Glucose 6-phosphate [periplasm] + 2 Phosphate [cytosol] -> D-Glucose 6-phosphate [cytosol] + 2 Phosphate [periplasm]
   Genes: uhpT [KPN_04069]

80. D-galactonate transport via proton symport (periplasm)
   D-Galactonate [periplasm] + H+ [periplasm] -> D-Galactonate [cytosol] + H+ [cytosol]
   Genes: dgoT [KPN_04094]

81. D-galactarte transport via proton symport, reversible (periplasm)
   D-Galactarate [periplasm] + H+ [periplasm] <-> D-Galactarate [cytosol] + H+ [cytosol]
   Genes: gudP [KPN_03132] or garP [KPN_03539]

82. D-galacturonate transport via proton symport, reversible (periplasm)
   D-Galacturonate [periplasm] + H+ [periplasm] <-> D-Galacturonate [cytosol] + H+ [cytosol]
   Genes: exuT [KPN_03521]

83. D-galactose transport via ABC system (periplasm), EC 3.6.3.17
   ATP C10H12N5O13P3 [cytosol] + D-Galactose [periplasm] + H2O [cytosol] -> ADP C10H12N5O10P2 [cytosol] + D-Galactose [cytosol] + H+ [cytosol] + Phosphate [cytosol]
   Genes: mglC [KPN_02586] and mglA [KPN_02587] and mglB [KPN_02588]

84. D-galactose transport in via proton symport (periplasm)
   D-Galactose [periplasm] + H+ [periplasm] -> D-Galactose [cytosol] + H+ [cytosol]
   Genes: galP [KPN_03376]

85. D-Glucosamine 6-phosphate transport via phosphate antiport (periplasm)
   D-Glucosamine 6-phosphate [periplasm] + 2 Phosphate [cytosol] -> D-Glucosamine 6-phosphate [cytosol] + 2 Phosphate [periplasm]
   Genes: uhpT [KPN_04069]

86. D-glucosamine transport via PEP:Pyr PTS (periplasm)
   D-Glucosamine [periplasm] + Phosphoenolpyruvate [cytosol] -> D-Glucosamine 6-phosphate [cytosol] + Pyruvate [cytosol]
   Genes: manZ [KPN_02335] and ptsI [KPN_02763] and manY [KPN_02334] and manX [KPN_02333] and ptsH [KPN_02762]

87. D-gluconate transport via proton symport, reversible (periplasm)
   D-Gluconate [periplasm] + H+ [periplasm] <-> D-Gluconate [cytosol] + H+ [cytosol]
   Genes: gntU [KPN_03800] or gntT [KPN_03785]

88. D-glucarate transport via proton symport, reversible (periplasm)
   D-Glucarate [periplasm] + H+ [periplasm] <-> D-Glucarate [cytosol] + H+ [cytosol]
   Genes: gudP [KPN_03132] or garP [KPN_03539]

89. D-glucuronate transport via proton symport, reversible (periplasm)
   D-Glucuronate [periplasm] + H+ [periplasm] <-> D-Glucuronate [cytosol] + H+ [cytosol]
   Genes: exuT [KPN_03521]

90. D-glucose transport via ABC system (periplasm), EC 3.6.3.17
   ATP C10H12N5O13P3 [cytosol] + D-Glucose [periplasm] + H2O [cytosol] -> ADP C10H12N5O10P2 [cytosol] + D-Glucose [cytosol] + H+ [cytosol] + Phosphate [cytosol]
   Genes: mglC [KPN_02586] and mglA [KPN_02587] and mglB [KPN_02588]

91. D-glucose transport via PEP:Pyr PTS (periplasm)
   D-Glucose [periplasm] + Phosphoenolpyruvate [cytosol] -> D-Glucose 6-phosphate [cytosol] + Pyruvate [cytosol]
   Genes: (manZ [KPN_02335] and ptsI [KPN_02763] and manY [KPN_02334] and ptsH [KPN_02762] and manX [KPN_02333]) or (crr [KPN_02764] and ptsI [KPN_02763] and malX [KPN_01512] and ptsH [KPN_02762]) or (crr [KPN_02764] and ptsI [KPN_02763] and ptsG [KPN_01099] and ptsH [KPN_02762])

92. D-glucose transport in via proton symport (periplasm)
   D-Glucose [periplasm] + H+ [periplasm] -> D-Glucose [cytosol] + H+ [cytosol]
   Genes: galP [KPN_03376]

93. L-glutamine transport via ABC system (periplasm), EC 3.6.3.21
   ATP C10H12N5O13P3 [cytosol] + L-Glutamine [periplasm] + H2O [cytosol] -> ADP C10H12N5O10P2 [cytosol] + L-Glutamine [cytosol] + H+ [cytosol] + Phosphate [cytosol]
   Genes: glnP [KPN_00839] and glnQ [KPN_00838] and glnH [KPN_00840]

94. L-glutamate transport via ABC system (periplasm), EC 3.6.3.21
   ATP C10H12N5O13P3 [cytosol] + L-Glutamate [periplasm] + H2O [cytosol] -> ADP C10H12N5O10P2 [cytosol] + L-Glutamate [cytosol] + H+ [cytosol] + Phosphate [cytosol]
   Genes: gltJ [KPN_00680] and gltL [KPN_00678] and gltK [KPN_00679] and gltI [KPN_00681]

95. L-glutamate transport via proton symport, reversible (periplasm)
   L-Glutamate [periplasm] + H+ [periplasm] <-> L-Glutamate [cytosol] + H+ [cytosol]
   Genes: gltP [KPN_04480]

96. Na+/glutamate symport (periplasm)
   L-Glutamate [periplasm] + Sodium [periplasm] -> L-Glutamate [cytosol] + Sodium [cytosol]
   Genes: gltS [KPN_04012]

97. Glyceraldehyde facilitated diffusion (periplasm)
   D-Glyceraldehyde [periplasm] <-> D-Glyceraldehyde [cytosol]
   Genes: glpF [KPN_03485] or glpF [KPN_04010]

98. Glycine betaine transport via ABC system (periplasm)
   ATP C10H12N5O13P3 [cytosol] + Glycine betaine [periplasm] + H2O [cytosol] -> ADP C10H12N5O10P2 [cytosol] + Glycine betaine [cytosol] + H+ [cytosol] + Phosphate [cytosol]
   Genes: yehX [KPN_02565] and yehY [KPN_02566] and yehW [KPN_02564] and yehZ [KPN_02567]

99. Sn-Glycerol 3-phosphate transport via ABC system (periplasm), EC 3.6.3.20
   ATP C10H12N5O13P3 [cytosol] + Glycerol 3-phosphate [periplasm] + H2O [cytosol] -> ADP C10H12N5O10P2 [cytosol] + Glycerol 3-phosphate [cytosol] + H+ [cytosol] + Phosphate [cytosol]
   Genes: ugpA [KPN_03812] and ugpC [KPN_03810] and ugpE [KPN_03811] and ugpB [KPN_03813]

100. Glycerol-3-phosphate : phosphate antiporter (periplasm)
   Glycerol 3-phosphate [periplasm] + Phosphate [cytosol] -> Glycerol 3-phosphate [cytosol] + Phosphate [periplasm]
   Genes: glpT [KPN_02646]

101. D-glycerate transport via proton symport, reversible (periplasm)
   (R)-Glycerate [periplasm] + H+ [periplasm] <-> (R)-Glycerate [cytosol] + H+ [cytosol]
   Genes: gudP [KPN_03132] or garP [KPN_03539]

102. Glycolate transport via proton symport, reversible (periplasm)
   Glycolate C2H3O3 [periplasm] + H+ [periplasm] <-> Glycolate C2H3O3 [cytosol] + H+ [cytosol]
   Genes: lldP [KPN_03947]

103. Glycerol transport via channel (periplasm)
   Glycerol [cytosol] <-> Glycerol [periplasm]
   Genes: glpF [KPN_03485] or glpF [KPN_04010]

104. Glycine transport in via proton symport (periplasm)
   Glycine [periplasm] + H+ [periplasm] -> Glycine [cytosol] + H+ [cytosol]
   Genes: cycA [KPN_04601]

105. Glycine transport in via sodium symport (periplasm)
   Glycine [periplasm] + Sodium [periplasm] -> Glycine [cytosol] + Sodium [cytosol]
   Genes: yaaJ [KPN_00007]

106. Guanosine transport in via proton symport (periplasm)
   Guanosine [periplasm] + H+ [periplasm] -> Guanosine [cytosol] + H+ [cytosol]
   Genes: nupG [KPN_03396]

107. H2O transport via diffusion (periplasm)
   H2O [periplasm] <-> H2O [cytosol]
   Genes: aqpZ [KPN_00909]

108. 3-hydroxycinnamic acid transport via proton symport, reversible (periplasm)
   3-hydroxycinnamic acid [periplasm] + H+ [periplasm] <-> 3-hydroxycinnamic acid [cytosol] + H+ [cytosol]
   Genes: mhpT [KPN_02116]

109. L-histidine transport via ABC system (periplasm), EC 3.6.3.21
   ATP C10H12N5O13P3 [cytosol] + H2O [cytosol] + L-Histidine [periplasm] -> ADP C10H12N5O10P2 [cytosol] + H+ [cytosol] + L-Histidine [cytosol] + Phosphate [cytosol]
   Genes: hisQ [KPN_02698] and hisM [KPN_02697] and hisJ [KPN_02699] and hisP [KPN_02696]

110. L-histidine reversible transport via proton symport (periplasm)
   H+ [periplasm] + L-Histidine [periplasm] <-> H+ [cytosol] + L-Histidine [cytosol]
   Genes: aroP [KPN_00116]

111. L-homoserineserine efflux via proton symport
   H+ [periplasm] + L-Homoserine [cytosol] -> H+ [cytosol] + L-Homoserine [periplasm]
   Genes: ybiF [KPN_00842] or rhtB [KPN_04320]

112. 3-(3-hydroxyphenyl)propionate transport via proton symport, reversible (periplasm)
   3-(3-hydroxy-phenyl)propionate [periplasm] + H+ [periplasm] <-> 3-(3-hydroxy-phenyl)propionate [cytosol] + H+ [cytosol]
   Genes: mhpT [KPN_02116]

113. L-isoleucine reversible transport via proton symport (periplasm)
   H+ [periplasm] + L-Isoleucine [periplasm] <-> H+ [cytosol] + L-Isoleucine [cytosol]
   Genes: brnQ [KPN_00342]

114. Inosine transport in via proton symport (periplasm)
   H+ [periplasm] + Inosine [periplasm] -> H+ [cytosol] + Inosine [cytosol]
   Genes: nupG [KPN_03396]

115. Isethionate transport via ABC system (periplasm)
   ATP C10H12N5O13P3 [cytosol] + H2O [cytosol] + Isethionic acid [periplasm] -> ADP C10H12N5O10P2 [cytosol] + H+ [cytosol] + Isethionic acid [cytosol] + Phosphate [cytosol]
   Genes: (ssuA [KPN_00972] and ssuC [KPN_00970] and ssuB [KPN_00969]) or (tauA [KPN_00311] and tauB [KPN_00312] and tauC [KPN_00313])

116. KDO(2)-lipid IV A transport via ABC system (periplasm)
   ATP C10H12N5O13P3 [cytosol] + H2O [cytosol] + KDO(2)-lipid IV(A) [cytosol] -> ADP C10H12N5O10P2 [cytosol] + H+ [cytosol] + KDO(2)-lipid IV(A) [periplasm] + Phosphate [cytosol]
   Genes: msbA [KPN_00941]

117. L-lactate reversible transport via proton symport (periplasm)
   H+ [periplasm] + L-Lactate [periplasm] <-> H+ [cytosol] + L-Lactate [cytosol]
   Genes: lldP [KPN_03947]

118. L-leucine reversible transport via proton symport (periplasm)
   H+ [periplasm] + L-Leucine [periplasm] <-> H+ [cytosol] + L-Leucine [cytosol]
   Genes: brnQ [KPN_00342]

119. L-Lyxose transport via proton symport (periplasm)
   H+ [periplasm] + L-Lyxose [periplasm] -> H+ [cytosol] + L-Lyxose [cytosol]
   Genes: rhaT [KPN_04216]

120. D-Malate transport via proton symport (2 H) (periplasm)
   2 H+ [periplasm] + D-Malate [periplasm] -> 2 H+ [cytosol] + D-Malate [cytosol]
   Genes: dctA [KPN_03878]

121. Maltohexaose transport via ABC system (periplasm)
   ATP C10H12N5O13P3 [cytosol] + H2O [cytosol] + Maltohexaose [periplasm] -> ADP C10H12N5O10P2 [cytosol] + H+ [cytosol] + Maltohexaose [cytosol] + Phosphate [cytosol]
   Genes: malE [KPN_04423] and malK [KPN_04424] and malG [KPN_04421] and malF [KPN_04422]

122. Maltopentaose transport via ABC system (periplasm)
   ATP C10H12N5O13P3 [cytosol] + H2O [cytosol] + Maltopentaose [periplasm] -> ADP C10H12N5O10P2 [cytosol] + H+ [cytosol] + Maltopentaose [cytosol] + Phosphate [cytosol]
   Genes: malE [KPN_04423] and malK [KPN_04424] and malG [KPN_04421] and malF [KPN_04422]

123. Maltotriose transport via ABC system (periplasm), EC 3.6.3
   ATP C10H12N5O13P3 [cytosol] + H2O [cytosol] + Maltotriose C18H32O16 [periplasm] -> ADP C10H12N5O10P2 [cytosol] + H+ [cytosol] + Maltotriose C18H32O16 [cytosol] + Phosphate [cytosol]
   Genes: malE [KPN_04423] and malK [KPN_04424] and malG [KPN_04421] and malF [KPN_04422]

124. Maltotetraose transport via ABC system (periplasm), EC 3.6.3
   ATP C10H12N5O13P3 [cytosol] + H2O [cytosol] + Maltotetraose [periplasm] -> ADP C10H12N5O10P2 [cytosol] + H+ [cytosol] + Maltotetraose [cytosol] + Phosphate [cytosol]
   Genes: malE [KPN_04423] and malK [KPN_04424] and malG [KPN_04421] and malF [KPN_04422]

125. Maltose transport via ABC system (periplasm), EC 3.6.3.19
   ATP C10H12N5O13P3 [cytosol] + H2O [cytosol] + Maltose C12H22O11 [periplasm] -> ADP C10H12N5O10P2 [cytosol] + H+ [cytosol] + Maltose C12H22O11 [cytosol] + Phosphate [cytosol]
   Genes: malE [KPN_04423] and malK [KPN_04424] and malG [KPN_04421] and malF [KPN_04422]

126. Maltose transport via PEP:Pyr PTS (periplasm)
   Maltose C12H22O11 [periplasm] + Phosphoenolpyruvate [cytosol] -> Maltose 6'-phosphate [cytosol] + Pyruvate [cytosol]
   Genes: crr [KPN_02764] and malX [KPN_01512] and ptsI [KPN_02763] and ptsH [KPN_02762]

127. Malate transport via proton symport (2 H) (periplasm)
   2 H+ [periplasm] + L-Malate [periplasm] -> 2 H+ [cytosol] + L-Malate [cytosol]
   Genes: dctA [KPN_03878]

128. Malate transport via proton symport (3 H) (periplasm)
   3 H+ [periplasm] + L-Malate [periplasm] -> 3 H+ [cytosol] + L-Malate [cytosol]
   Genes: dcuA [KPN_04528] or dcuB [KPN_04367]

129. Mannose-6-phosphate transport via phosphate antiport (periplasm)
   D-Mannose 6-phosphate [periplasm] + 2 Phosphate [cytosol] -> D-Mannose 6-phosphate [cytosol] + 2 Phosphate [periplasm]
   Genes: uhpT [KPN_04069]

130. D-mannose transport via PEP:Pyr PTS (periplasm)
   D-Mannose [periplasm] + Phosphoenolpyruvate [cytosol] -> D-Mannose 6-phosphate [cytosol] + Pyruvate [cytosol]
   Genes: manZ [KPN_02335] and ptsI [KPN_02763] and manY [KPN_02334] and manX [KPN_02333] and ptsH [KPN_02762]

131. L-arabinose transport via proton symport (periplasm)
   L-Arabinose [periplasm] + H+ [periplasm] <-> L-Arabinose [cytosol] + H+ [cytosol]
   Genes: araE [KPN_03264]

132. L-arabinose transport via proton antiport (periplasm)
   L-Arabinose [cytosol] + H+ [periplasm] -> L-Arabinose [periplasm] + H+ [cytosol]
   Genes: sotB [KPN_01628]

133. Arginine/ornithine antiporter (periplasm)
   L-Arginine [periplasm] + Ornithine [cytosol] <-> L-Arginine [cytosol] + Ornithine [periplasm]
   Genes: ydgI [KPN_01524]

134. L-arginine transport out via proton antiport (cytoplasm to periplasm)
   L-Arginine [cytosol] + H+ [periplasm] -> L-Arginine [periplasm] + H+ [cytosol]
   Genes: yggA [KPN_03352]

135. L-arginine transport via ABC system (periplasm), EC 3.6.3.21
   L-Arginine [periplasm] + ATP C10H12N5O13P3 [cytosol] + H2O [cytosol] -> ADP C10H12N5O10P2 [cytosol] + L-Arginine [cytosol] + H+ [cytosol] + Phosphate [cytosol]
   Genes: (argT [KPN_02700] and hisQ [KPN_02698] and hisM [KPN_02697] and hisP [KPN_02696]) or (artP [KPN_00897] and artJ [KPN_00893] and artI [KPN_00896] and artM [KPN_00894] and artQ [KPN_00895])

136. Lysine/Cadaverine antiporter (periplasm)
   1,5-Diaminopentane [cytosol] + H+ [periplasm] + L-Lysine [periplasm] -> 1,5-Diaminopentane [periplasm] + H+ [cytosol] + L-Lysine [cytosol]
   Genes: cadB [KPN_00499]

137. L-lysine transport out via proton antiport (cytoplasm to periplasm)
   H+ [periplasm] + L-Lysine [cytosol] -> H+ [cytosol] + L-Lysine [periplasm]
   Genes: yggA [KPN_03352]

138. L-lysine transport via ABC system (periplasm), EC 3.6.3.21
   ATP C10H12N5O13P3 [cytosol] + H2O [cytosol] + L-Lysine [periplasm] -> ADP C10H12N5O10P2 [cytosol] + H+ [cytosol] + L-Lysine [cytosol] + Phosphate [cytosol]
   Genes: argT [KPN_02700] and hisQ [KPN_02698] and hisM [KPN_02697] and hisP [KPN_02696]

139. L-lysine transport in via proton symport (periplasm)
   H+ [periplasm] + L-Lysine [periplasm] -> H+ [cytosol] + L-Lysine [cytosol]
   Genes: lysP [KPN_02594]

140. Formate transport via proton symport (uptake only, periplasm)
   Formate [periplasm] + H+ [periplasm] -> Formate [cytosol] + H+ [cytosol]
   Genes: focA [KPN_00932]

141. Formate transport via diffusion (cytoplasm to periplasm)
   Formate [cytosol] -> Formate [periplasm]
   Genes: focA [KPN_00932]

142. Glutathione export via ABC system (cytoplasm to periplasm)
   ATP C10H12N5O13P3 [cytosol] + Reduced glutathione [cytosol] + H2O [cytosol] -> ADP C10H12N5O10P2 [cytosol] + Reduced glutathione [periplasm] + H+ [cytosol] + Phosphate [cytosol]
   Genes: cydD [KPN_00919] and cydC [KPN_00918]

143. Reduced glutathione via ABC system (periplasm)
   ATP C10H12N5O13P3 [cytosol] + Reduced glutathione [periplasm] + H2O [cytosol] -> ADP C10H12N5O10P2 [cytosol] + Reduced glutathione [cytosol] + H+ [cytosol] + Phosphate [cytosol]
   Genes: yliC [KPN_00864] and yliD [KPN_00865] and yliB [KPN_00863] and yliA [KPN_00862]

144. Indole transport via proton symport, irreversible (periplasm)
   H+ [cytosol] + Indole [cytosol] -> H+ [periplasm] + Indole [periplasm]
   Genes: acrF [KPN_03673] and acrE [KPN_03672]

145. Indole transport via proton symport, reversible (periplasm)
   H+ [periplasm] + Indole [periplasm] <-> H+ [cytosol] + Indole [cytosol]
   Genes: mtr [KPN_03569]

146. Lactose transport via proton aniport (periplasm)
   H+ [periplasm] + Lactose C12H22O11 [cytosol] -> H+ [cytosol] + Lactose C12H22O11 [periplasm]
   Genes: sotB [KPN_01628] or setB [KPN_02601] or setA [KPN_00070]

147. Lactose transport via proton symport (periplasm)
   H+ [periplasm] + Lactose C12H22O11 [periplasm] <-> H+ [cytosol] + Lactose C12H22O11 [cytosol]
   Genes: lacY [KPN_01609]

Genes: malE, malG, malK, malF, ygeD, gabP, crr, ptsG, ptsI, ptsH, nagE, manZ, manY, manX, KPN_04044, eamA, KPN_00233, nupG, nupC, yadT, btuC, btuD, kgtP, dppD, dppF, dppA, dppB, dppC, cycA, yaaJ, fhuC, fhuD, fhuB, araE, sotB, ydgI, argT, hisQ, hisM, hisP, artP, artJ, artI, artM, artQ, yggA, ptxA, ulaA, sgaB, ansP, gltL, gltJ, gltK, gltI, dctA, dcuA, dcuB, gltP, ssuA, ssuC, ssuB, tauA, tauB, tauC, cadB, yehX, yehY, yehW, yehZ, proW, proV, proX, proP, KPN_02734, cydD, cydC, lldP, uhpT, ybdA, focA, fruA, fruB, fucP, dcuC, ugpA, ugpC, ugpE, ugpB, dgoT, gudP, garP, exuT, mglC, mglA, mglB, galP, gntU, gntT, malX, glnP, glnQ, glnH, gltS, glpF, glpT, yliC, yliD, yliB, yliA, aqpZ, mhpT, hisJ, aroP, ybiF, rhtB, brnQ, acrF, acrE, mtr, msbA, setB, setA, lacY, lysP, rhaT

Subsystem: Tranpsort, Inner Membrane